One subsystem of 1217716.3 (emmamglass/ProbioticsAndWomensHealth), a genome-scale metabolic model of Acinetobacter ursingii NIPH 706: 13 reactions and 15 genes.
The model file names no subsystems; reactions are grouped by the subsystem or pathway that their identifiers have in BiGG, VMH, KEGG or MetaCyc, so a group may be only a fragment of its pathway.
Identifiers like aug:URS_1675 are KEGG genes, often of other species, which seem to stand in for this genome's matching genes.

1. ATP:pantothenate 4'-phosphotransferase, EC 2.7.1.33, 2.7.1.34
   Pantetheine + ATP <=> Phosphopantetheine + ADP + H+  (cytosol)
   Genes: aug:URS_1675

2. Dephospho-CoA nucleotidohydrolase, EC 3.6.1.9
   H2O + Dephospho-CoA <=> AMP + 2 H+ + Phosphopantetheine  (cytosol)
   Genes: hco:LOKO_01610 or pali:A3K91_0149

3. Pantetheine-Phosphate Adenylyltransferase, EC 2.7.7.3
   ATP + Phosphopantetheine => PPi + Dephospho-CoA  (cytosol)
   Genes: aug:URS_1938

4. Dephospho-Coa Kinase, EC 2.7.1.24
   Dephospho-CoA + ATP => ADP + CoA + H+  (cytosol)
   Genes: ntt:TAO_1727 or aug:URS_1408

5. ATP:pantothenate 4'-phosphotransferase, EC 2.7.1.33
   PAN + ATP <=> 4-phosphopantothenate + ADP + H+  (cytosol)
   Genes: aug:URS_1675

6. (R)-4'-Phosphopantothenate:L-Cysteine Ligase, EC 6.3.2.5
   4-phosphopantothenate + CTP + L-Cysteine => PPi + CMP + 2 H+ + (R)-4'-Phosphopantothenoyl-L-cysteine  (cytosol)
   Genes: aug:URS_0415

7. ATP:pantothenate 4'-phosphotransferase, EC 2.7.1.33
   N-Pantothenoylcysteine + ATP <=> (R)-4'-Phosphopantothenoyl-L-cysteine + ADP + H+  (cytosol)
   Genes: aug:URS_1675

8. N-[(R)-4'-Phosphopantothenoyl]-L-cysteine carboxy-lyase, EC 4.1.1.36
   (R)-4'-Phosphopantothenoyl-L-cysteine + H+ => CO2 + Phosphopantetheine  (cytosol)
   Genes: aug:URS_0415

9. Acetolactate Synthase, EC 2.2.1.6
   2 Pyruvate + H+ => ALCTT + CO2  (cytosol)
   Genes: aug:URS_1792 or aug:URS_1870 or aug:URS_1791

10. 2,3-Dihydroxy-3-Methylbutanoate:Nadp+ Oxidoreductase (Isomerizing), EC 1.1.1.86
   NADPH + H+ + ALCTT <=> NADP + 2,3-Dihydroxy-isovalerate  (cytosol)
   Genes: aug:URS_1793

11. 2,3-Dihydroxy-3-methylbutanoate hydro-lyase, EC 4.2.1.9
   2,3-Dihydroxy-isovalerate => H2O + 3-Methyl-2-oxobutanoate  (cytosol)
   Genes: aug:URS_1071

12. 3-CH3-2-OXOBUTANOATE-OH-CH3-XFER-RXN, EC 2.1.2.11
   H2O + 3-Methyl-2-oxobutanoate + 5-10-Methylenetetrahydrofolate <=> 2-Dehydropantoate + Tetrahydrofolate  (cytosol)
   Genes: aug:URS_0276

13. CoA:apo-[acyl-carrier-protein] pantetheinephosphotransferase, EC 2.7.8.-, 2.7.8.7
   apo-ACP + CoA <=> Adenosine 3-5-bisphosphate + ACP  (cytosol)
   Genes: nci:NCTC10296_00707 or aug:URS_0367

Subsystem: Pantothenate and CoA biosynthesis